One subsystem of 1973156.3 (emmamglass/bacterialvaginosis_interactions), a genome-scale metabolic model of Gardnerella sp. KA00735: 11 reactions and 8 genes.
The model file names no subsystems; reactions are grouped by the subsystem or pathway that their identifiers have in BiGG, VMH, KEGG or MetaCyc, so a group may be only a fragment of its pathway.
Gene identifiers with a prefix, such as rim:ROI_35740, appear to be sequence matches in KEGG and can belong to other species.

1. chitobiose N-acetylglucosaminohydrolase, EC 3.2.1.52
   Chitobiose + H2O ⇌ 2 N-Acetyl-beta-D-glucosamine  (cytosol)
   Genes: rim:ROI_35740

2. N-Acetyl-D-glucosamine-6-phosphate amidohydrolase, EC 3.5.1.25
   N-Acetyl-D-glucosamine 6-phosphate + H2O ⇌ Acetate + D-Glucosamine phosphate  (cytosol)
   Genes: gvg:HMPREF0421_20182

3. D-Glucosamine-6-Phosphate Aminohydrolase (Ketol Isomerizing), EC 3.5.99.6
   H2O + D-Glucosamine phosphate ⇌ NH3 + 6-O-phosphonato-beta-D-fructofuranose  (cytosol)
   Genes: gvh:HMPREF9231_0060

4. Phosphoglucosamine Mutase, EC 5.4.2.10
   D-Glucosamine phosphate ⇌ D-Glucosamine1-phosphate  (cytosol)
   Genes: gva:HMPREF0424_1148

5. Glucosamine-1-Phosphate N-Acetyltransferase, EC 2.3.1.157
   D-Glucosamine1-phosphate + Acetyl-CoA → CoA + H+ + N-Acetyl-D-glucosamine1-phosphate  (cytosol)
   Genes: gvh:HMPREF9231_0599

6. Udp-N-Acetylglucosamine Diphosphorylase, EC 2.7.7.23
   N-Acetyl-D-glucosamine1-phosphate + UTP ⇌ PPi + UDP-N-acetylglucosamine  (cytosol)
   Genes: gvh:HMPREF9231_0599

7. Phosphoenolpyruvate:Udp-N-Acetyl-D-Glucosamine 1-Carboxyvinyl-Transferase, EC 2.5.1.7
   UDP-N-acetylglucosamine + Phosphoenolpyruvate → UDP-N-acetylglucosamine enolpyruvate + Phosphate  (cytosol)
   Genes: gva:HMPREF0424_0206

8. UDP-N-acetylmuramate:NADP+ oxidoreductase, EC 1.1.1.158, 1.3.1.98
   UDP-MurNAc + NADP ⇌ NADPH + H+ + UDP-N-acetylglucosamine enolpyruvate  (cytosol)
   Genes: gva:HMPREF0424_0240

9. UDP-N-acetylmuramate:NADP+ oxidoreductase, EC 1.1.1.158, 1.3.1.98
   UDP-MurNAc + NAD ⇌ NADH + H+ + UDP-N-acetylglucosamine enolpyruvate  (cytosol)
   Genes: gva:HMPREF0424_0240

10. UDP-N-acetyl-D-glucosamine 2-epimerase, EC 5.1.3.14
   UDP-N-acetylglucosamine ⇌ UDP-N-acetyl-D-mannosamine  (cytosol)

11. Udp-4-Deoxy-4-Formamido-L-Arabinose:Undecaprenyl-Phosphate 4-Deoxy-4-Formamido-L-Arabinosyltransferase, EC 2.4.2.-, 2.7.8.30
   UDP-L-Ara4FN + H+ + Undecaprenylphosphate ⇌ Undecaprenyl phosphate alpha-L-Ara4FN + UDP  (cytosol)
   Genes: dao:Desac_2864

Subsystem: Amino sugar and nucleotide sugar metabolism